Pseudomonas_fluorescens_SBW25_SEED_model (auz107/DS_Lab): Fatty acid biosynthesis
Organism: Pseudomonas fluorescens
24 reactions and 42 genes.
The model file names no subsystems; reactions are grouped by the subsystem or pathway that their identifiers have in BiGG, VMH, KEGG or MetaCyc, so a group may be only a fragment of its pathway.

1. (3R)-3-Hydroxybutanoyl-[acyl-carrier-protein] hydro-lyase (rxn05330_c0), EC 2.3.1.86
   D-3-Hydroxyhexanoyl-[acp] <=> (2E)-Hexenoyl-[acp] + H2O  (cytosol_0)
   Genes: kb|g.392.peg.426 or kb|g.392.peg.1077

2. (3R)-3-Hydroxyoctanoyl-[acyl-carrier-protein]:NADP+ oxidoreductase (rxn05341_c0), EC 2.3.1.86
   NADP + (R)-3-Hydroxyoctanoyl-[acyl-carrier protein] <=> 3-oxooctanoyl-acp + NADPH + H+  (cytosol_0)
   Genes: kb|g.392.peg.985 or kb|g.392.peg.3127 or kb|g.392.peg.2948 or kb|g.392.peg.1337 or kb|g.392.peg.1418 or kb|g.392.peg.2818 or kb|g.392.peg.2950 or kb|g.392.peg.2533 or kb|g.392.peg.6075 or kb|g.392.peg.1252 or kb|g.392.peg.4065 or kb|g.392.peg.2939 or kb|g.392.peg.1536 or kb|g.392.peg.2856 or kb|g.392.peg.1882

3. butyryl-[acyl-carrier protein]:malonyl-[acyl-carrier-protein] (rxn05346_c0), EC 2.3.1.86
   Malonyl-acyl-carrierprotein- + H+ + Butyryl-ACP => ACP + 3-Oxohexanoyl-[acp] + CO2  (cytosol_0)
   Genes: ((kb|g.392.peg.513 or kb|g.392.peg.4312 or kb|g.392.peg.299 or kb|g.392.peg.2136) and (kb|g.392.peg.4032 or kb|g.392.peg.2486)) or kb|g.392.peg.1380

4. (3R)-3-Hydroxyhexanoyl-[acyl-carrier-protein]:NADP+ oxidoreductase (rxn05337_c0), EC 2.3.1.86
   D-3-Hydroxyhexanoyl-[acp] + NADP <=> NADPH + H+ + 3-Oxohexanoyl-[acp]  (cytosol_0)
   Genes: kb|g.392.peg.985 or kb|g.392.peg.3127 or kb|g.392.peg.2948 or kb|g.392.peg.1337 or kb|g.392.peg.1418 or kb|g.392.peg.2818 or kb|g.392.peg.2950 or kb|g.392.peg.2533 or kb|g.392.peg.6075 or kb|g.392.peg.1252 or kb|g.392.peg.4065 or kb|g.392.peg.2939 or kb|g.392.peg.1536 or kb|g.392.peg.2856 or kb|g.392.peg.1882

5. acetyl-CoA:[acyl-carrier-protein] S-acetyltransferase (rxn05349_c0), EC 2.3.1.86
   ACP + Acetyl-CoA <=> Acetyl-ACP + CoA  (cytosol_0)
   Genes: (kb|g.392.peg.513 or kb|g.392.peg.4312 or kb|g.392.peg.299 or kb|g.392.peg.2136) and (kb|g.392.peg.4032 or kb|g.392.peg.2486)

6. Acyl-[acyl-carrier-protein]:malonyl-[acyl-carrier-protein] (rxn05347_c0), EC 2.3.1.86
   Malonyl-acyl-carrierprotein- + Acetyl-ACP + H+ => ACP + Acetoacetyl-ACP + CO2  (cytosol_0)
   Genes: ((kb|g.392.peg.513 or kb|g.392.peg.4312 or kb|g.392.peg.299 or kb|g.392.peg.2136) and (kb|g.392.peg.4032 or kb|g.392.peg.2486)) or kb|g.392.peg.1380

7. (3R)-3-Hydroxybutanoyl-[acyl-carrier protein]:NADP+ oxidoreductase (rxn05339_c0), EC 2.3.1.86
   (R)-3-Hydroxybutanoyl-[acyl-carrier protein] + NADP <=> NADPH + Acetoacetyl-ACP + H+  (cytosol_0)
   Genes: kb|g.392.peg.985 or kb|g.392.peg.3127 or kb|g.392.peg.2948 or kb|g.392.peg.1337 or kb|g.392.peg.1418 or kb|g.392.peg.2818 or kb|g.392.peg.2950 or kb|g.392.peg.2533 or kb|g.392.peg.6075 or kb|g.392.peg.1252 or kb|g.392.peg.4065 or kb|g.392.peg.2939 or kb|g.392.peg.1536 or kb|g.392.peg.2856 or kb|g.392.peg.1882

8. (3R)-3-Hydroxypalmitoyl-[acyl-carrier-protein] hydro-lyase (rxn05335_c0), EC 2.3.1.86
   HMA <=> H2O + (2E)-Tetradecenoyl-[acp]  (cytosol_0)
   Genes: kb|g.392.peg.426 or kb|g.392.peg.1077

9. (3R)-3-Hydroxybutanoyl-[acyl-carrier-protein] hydro-lyase (rxn05334_c0), EC 2.3.1.86
   (R)-3-Hydroxyoctanoyl-[acyl-carrier protein] <=> (2E)-Octenoyl-[acp] + H2O  (cytosol_0)
   Genes: kb|g.392.peg.1077 or kb|g.392.peg.426

10. (3R)-3-Hydroxytetradecanoyl-[acyl-carrier-protein]:NADP+ (rxn05342_c0), EC 2.3.1.86
   NADP + HMA <=> 3-oxotetradecanoyl-acp + NADPH + H+  (cytosol_0)
   Genes: kb|g.392.peg.985 or kb|g.392.peg.3127 or kb|g.392.peg.2948 or kb|g.392.peg.1337 or kb|g.392.peg.1418 or kb|g.392.peg.2818 or kb|g.392.peg.2950 or kb|g.392.peg.2533 or kb|g.392.peg.6075 or kb|g.392.peg.1252 or kb|g.392.peg.4065 or kb|g.392.peg.2939 or kb|g.392.peg.1536 or kb|g.392.peg.2856 or kb|g.392.peg.1882

11. hexanoyl-[acyl-carrier protein]:malonyl-[acyl-carrier-protein] (rxn05350_c0), EC 2.3.1.86
   Malonyl-acyl-carrierprotein- + Hexanoyl-ACP + H+ => 3-oxooctanoyl-acp + ACP + CO2  (cytosol_0)
   Genes: ((kb|g.392.peg.513 or kb|g.392.peg.4312 or kb|g.392.peg.299 or kb|g.392.peg.2136) and (kb|g.392.peg.4032 or kb|g.392.peg.2486)) or kb|g.392.peg.1380

12. (3R)-3-Hydroxybutanoyl-[acyl-carrier-protein] hydro-lyase (rxn05329_c0), EC 4.2.1.58
   (R)-3-Hydroxybutanoyl-[acyl-carrier protein] <=> But-2-enoyl-[acyl-carrier protein] + H2O  (cytosol_0)
   Genes: kb|g.392.peg.426 or kb|g.392.peg.1077

13. (3R)-3-Hydroxydodecanoyl-[acyl-carrier-protein]:NADP+ oxidoreductase (rxn05340_c0), EC 2.3.1.86
   NADP + D-3-Hydroxydodecanoyl-[acp] <=> 3-oxododecanoyl-acp + NADPH + H+  (cytosol_0)
   Genes: kb|g.392.peg.985 or kb|g.392.peg.3127 or kb|g.392.peg.2948 or kb|g.392.peg.1337 or kb|g.392.peg.1418 or kb|g.392.peg.2818 or kb|g.392.peg.2950 or kb|g.392.peg.2533 or kb|g.392.peg.6075 or kb|g.392.peg.1252 or kb|g.392.peg.4065 or kb|g.392.peg.2939 or kb|g.392.peg.1536 or kb|g.392.peg.2856 or kb|g.392.peg.1882

14. dodecanoyl-[acyl-carrier-protein]:malonyl-[acyl-carrier-protein] (rxn05345_c0), EC 2.3.1.86
   Malonyl-acyl-carrierprotein- + Dodecanoyl-ACP + H+ => ACP + 3-oxotetradecanoyl-acp + CO2  (cytosol_0)
   Genes: ((kb|g.392.peg.513 or kb|g.392.peg.4312 or kb|g.392.peg.299 or kb|g.392.peg.2136) and (kb|g.392.peg.4032 or kb|g.392.peg.2486)) or kb|g.392.peg.1380

15. (3R)-3-Hydroxypalmitoyl-[acyl-carrier-protein]:NADP+ oxidoreductase (rxn05336_c0), EC 2.3.1.86
   NADP + R-3-hydroxypalmitoyl-acyl-carrierprotein- <=> 3-oxohexadecanoyl-acp + NADPH + H+  (cytosol_0)
   Genes: kb|g.392.peg.985 or kb|g.392.peg.3127 or kb|g.392.peg.2948 or kb|g.392.peg.1337 or kb|g.392.peg.1418 or kb|g.392.peg.2818 or kb|g.392.peg.2950 or kb|g.392.peg.2533 or kb|g.392.peg.6075 or kb|g.392.peg.1252 or kb|g.392.peg.4065 or kb|g.392.peg.2939 or kb|g.392.peg.1536 or kb|g.392.peg.2856 or kb|g.392.peg.1882

16. (3R)-3-Hydroxybutanoyl-[acyl-carrier-protein] hydro-lyase (rxn05333_c0), EC 2.3.1.86
   (R)-3-Hydroxydecanoyl-[acyl-carrier protein] <=> (2E)-Decenoyl-[acp] + H2O  (cytosol_0)
   Genes: kb|g.392.peg.1077 or kb|g.392.peg.426

17. Acetyl-CoA:carbon-dioxide ligase (ADP-forming) (rxn00533_c0), EC 6.4.1.2
   Acetyl-CoA + H2CO3 + ATP <=> Malonyl-CoA + ADP + H+ + Phosphate  (cytosol_0)
   Genes: kb|g.392.peg.1157 or kb|g.392.peg.1346 or kb|g.392.peg.5360

18. Decanoyl-[acyl-carrier protein]:malonyl-[acyl-carrier-protein] (rxn05348_c0), EC 2.3.1.86
   Malonyl-acyl-carrierprotein- + Decanoyl-ACP + H+ => ACP + 3-oxododecanoyl-acp + CO2  (cytosol_0)
   Genes: ((kb|g.392.peg.513 or kb|g.392.peg.4312 or kb|g.392.peg.299 or kb|g.392.peg.2136) and (kb|g.392.peg.4032 or kb|g.392.peg.2486)) or kb|g.392.peg.1380

19. Tetradecanoyl-[acyl-carrier protein]:malonyl-[acyl-carrier-protein] (rxn05344_c0), EC 2.3.1.86
   Malonyl-acyl-carrierprotein- + H+ + Myristoyl-ACP => ACP + 3-oxohexadecanoyl-acp + CO2  (cytosol_0)
   Genes: ((kb|g.392.peg.513 or kb|g.392.peg.4312 or kb|g.392.peg.299 or kb|g.392.peg.2136) and (kb|g.392.peg.4032 or kb|g.392.peg.2486)) or kb|g.392.peg.1380

20. (3R)-3-Hydroxydecanoyl-[acyl-carrier-protein]:NADP+ oxidoreductase (rxn05338_c0), EC 2.3.1.86
   NADP + (R)-3-Hydroxydecanoyl-[acyl-carrier protein] <=> NADPH + H+ + 3-oxodecanoyl-acp  (cytosol_0)
   Genes: kb|g.392.peg.985 or kb|g.392.peg.3127 or kb|g.392.peg.2948 or kb|g.392.peg.1337 or kb|g.392.peg.1418 or kb|g.392.peg.2818 or kb|g.392.peg.2950 or kb|g.392.peg.2533 or kb|g.392.peg.6075 or kb|g.392.peg.1252 or kb|g.392.peg.4065 or kb|g.392.peg.2939 or kb|g.392.peg.1536 or kb|g.392.peg.2856 or kb|g.392.peg.1882

21. Palmitate:CoA ligase (AMP-forming) (rxn00947_c0), EC 6.2.1.3
   CoA + ATP + H+ + Palmitate => AMP + Palmitoyl-CoA + PPi  (cytosol_0)
   Genes: kb|g.392.peg.3486 or kb|g.392.peg.1505 or kb|g.392.peg.4114 or kb|g.392.peg.2928 or kb|g.392.peg.1701 or kb|g.392.peg.4215 or kb|g.392.peg.2980 or kb|g.392.peg.3740 or kb|g.392.peg.3708 or kb|g.392.peg.1186 or kb|g.392.peg.3604 or kb|g.392.peg.2532 or kb|g.392.peg.1752 or kb|g.392.peg.2420 or kb|g.392.peg.2743

22. (3R)-3-Hydroxypalmitoyl-[acyl-carrier-protein] hydro-lyase (rxn05332_c0), EC 2.3.1.86
   R-3-hydroxypalmitoyl-acyl-carrierprotein- <=> (2E)-Hexadecenoyl-[acp] + H2O  (cytosol_0)
   Genes: kb|g.392.peg.1077 or kb|g.392.peg.426

23. (3R)-3-Hydroxybutanoyl-[acyl-carrier-protein] hydro-lyase (rxn05331_c0), EC 2.3.1.86
   D-3-Hydroxydodecanoyl-[acp] <=> (2E)-Dodecenoyl-[acp] + H2O  (cytosol_0)
   Genes: kb|g.392.peg.426 or kb|g.392.peg.1077

24. Octanoyl-[acyl-carrier protein]:malonyl-[acyl-carrier-protein] (rxn05343_c0), EC 2.3.1.86
   Malonyl-acyl-carrierprotein- + Octanoyl-ACP + H+ => ACP + 3-oxodecanoyl-acp + CO2  (cytosol_0)
   Genes: ((kb|g.392.peg.513 or kb|g.392.peg.4312 or kb|g.392.peg.299 or kb|g.392.peg.2136) and (kb|g.392.peg.4032 or kb|g.392.peg.2486)) or kb|g.392.peg.1380